Oxidative phosphorylation - Vibrio sp. STUT-A11
KEGG pathway vib00190
Organism: Vibrio sp. STUT-A11 (Prokaryotes > Bacteria > other Gammaproteobacteria > Vibrio)
Projected from a reference pathway through KEGG orthologs, so not all of it need apply to this organism.
Only part of this genome's gene assignments is listed here.
Class: Metabolism > Energy metabolism

## Reactions
* Succinate + Quinone => Fumarate + Hydroquinone. Quinone + Succinate <=> Hydroquinone + Fumarate (R02164, EC 1.3.5.1). Catalysed by succinate dehydrogenase cytochrome b subunit: sdhC (VspSTUT11_21760); succinate dehydrogenase membrane anchor subunit: VspSTUT11_21750; succinate dehydrogenase subunit C: frdC (VspSTUT11_01730); succinate dehydrogenase subunit D: frdD (VspSTUT11_01720).

## Other genes on the map
* VspSTUT11_15740: Cbb3-type cytochrome c oxidase subunit [K00406]
* VspSTUT11_15750: cytochrome-c oxidase [K00407]
* VspSTUT11_38350: ubiquinol oxidase subunit II, cyanide insensitive [K00426; EC 7.1.1.7]
* ppk (VspSTUT11_24400): polyphosphate kinase [K00937; EC 2.7.4.1]
* ppa (VspSTUT11_26530): inorganic pyrophosphatase [K01507; EC 3.6.1.1]
* atpB_1 (VspSTUT11_13830): F-type H+-transporting ATPase subunit a [K02108]
* atpB_2 (VspSTUT11_29630): F-type H+-transporting ATPase subunit a [K02108]
* atpF_1 (VspSTUT11_13850): F-type H+-transporting ATPase subunit b [K02109]
* atpF_2 (VspSTUT11_29610): F-type H+-transporting ATPase subunit b [K02109]
* VspSTUT11_13840: hypothetical protein [K02110]
* atpA1 (VspSTUT11_13860): F-type H+/Na+-transporting ATPase subunit alpha [K02111; EC 7.1.2.2, 7.2.2.1]
* atpA (VspSTUT11_29590): F-type H+/Na+-transporting ATPase subunit alpha [K02111; EC 7.1.2.2, 7.2.2.1]
* atpD_1 (VspSTUT11_13800): F-type H+/Na+-transporting ATPase subunit beta [K02112; EC 7.1.2.2, 7.2.2.1]
* atpD_2 (VspSTUT11_29570): F-type H+/Na+-transporting ATPase subunit beta [K02112; EC 7.1.2.2, 7.2.2.1]
* atpH (VspSTUT11_29600): F-type H+-transporting ATPase subunit delta [K02113]
* VspSTUT11_13870: hypothetical protein [K02115]
* atpG (VspSTUT11_29580): ATP synthase gamma chain [K02115]
* cyoE1 (VspSTUT11_30060): heme o synthase [K02257; EC 2.5.1.141]
* cyoE2 (VspSTUT11_44580): heme o synthase [K02257; EC 2.5.1.141]
* VspSTUT11_30130: cytochrome c oxidase subunit 1 [K02274; EC 7.1.1.9]
* VspSTUT11_44610: cytochrome ubiquinol oxidase subunit I [K02298; EC 7.1.1.3]

## Modules complete in this genome
* Cytochrome c oxidase, cbb3-type (M00156)
* Succinate dehydrogenase, prokaryotes (M00149)
* Cytochrome c oxidase, prokaryotes (M00155)
* F-type ATPase, prokaryotes and chloroplasts (M00157)
